Lactococcus_lactis_subsp._lactis_Il1403_SEED_model (yw595/SEED): Reactions with no subsystem (part 4 of 4)
Organism: Lactococcus lactis subsp. lactis Il1403
554 reactions and 248 genes.

419. isohexadecanoyl-lipoteichoic acid synthesis (n=24), unlinked, D-alanine substituted (rxn10324)
   24 ATP + 24 D-Alanine + Isohexadecanoyllipoteichoic acid (n=24), linked, unsubstituted -> 24 PPi + 24 AMP + Isohexadecanoyllipoteichoic acid (n=24), linked, D-alanine substituted  (cytosol)
   Genes: peg.1293

420. isohexadecanoyl-lipoteichoic acid synthesis (n=24), linked, N-acetylglucosamine substituted (rxn10315), EC 2.7.8.-
   24 UDP-N-acetylglucosamine + Isohexadecanoyllipoteichoic acid (n=24), linked, unsubstituted <-> 24 UDP + Isohexadecanoyllipoteichoic acid (n=24), linked, N-acetyl-D-glucosamine  (cytosol)
   Genes: peg.1840

421. isohexadecanoyl-lipoteichoic acid synthesis (n=24), linked, glucose substituted (rxn10306), EC 2.4.1.52
   24 UDP-glucose + Isohexadecanoyllipoteichoic acid (n=24), linked, unsubstituted <-> 24 UDP + Isohexadecanoyllipoteichoic acid (n=24), linked, glucose substituted  (cytosol)
   Genes: peg.1495 and peg.1496

422. Lead (Pb+2) ABC transporter (rxn10344)
   H2O [cytosol] + ATP [cytosol] + Pb [cytosol] -> ADP [cytosol] + Phosphate [cytosol] + H+ [cytosol] + Pb [extracellular]
   Genes: peg.872

423. ATP:cytidine 5'-phosphotransferase (rxn00365), EC 2.7.1.48
   ATP + Cytidine <-> ADP + CMP  (cytosol)
   Genes: peg.1702

424. cobalt transport in/out via permease (no H+) (rxn10474)
   Co2+ [extracellular] -> Co2+ [cytosol]
   Genes: peg.1008

425. Dipeptide transport via ABC system (ala-asp) (rxn05533), EC 3.6.3.23, 3.A.1.5.-
   H2O [cytosol] + ATP [cytosol] + ala-L-asp-L [extracellular] -> ADP [cytosol] + Phosphate [cytosol] + H+ [cytosol] + ala-L-asp-L [cytosol]
   Genes: (peg.1883 and peg.1884 and peg.1885 and peg.1887) or (peg.351 and peg.352 and peg.353 and peg.354 and peg.355 and peg.356) or (peg.554)

426. L-lysine reversible transport via proton symport (rxn09674)
   L-Lysine [extracellular] + H+ [extracellular] -> L-Lysine [cytosol] + H+ [cytosol]
   Genes: (peg.2248) or (peg.374)

427. FACOAL160(ISO) (rxn05250), EC 6.2.1.3
   ATP + CoA + H+ + fa6 -> PPi + AMP + fa6coa  (cytosol)
   Genes: peg.1828

428. (R)-Glycerate:NADP+ oxidoreductase (rxn01281), EC 1.1.1.60
   NADP + Glycerate <-> NADPH + H+ + Tartronate semialdehyde  (cytosol)
   Genes: peg.2270

429. maltohexaose transport via ABC system (rxn10174)
   H2O [cytosol] + ATP [cytosol] + Maltohexaose [extracellular] -> ADP [cytosol] + Phosphate [cytosol] + H+ [cytosol] + Maltohexaose [cytosol]
   Genes: peg.1725 and peg.1726 and peg.1727

430. FACOAL150(anteiso) (rxn05248), EC 6.2.1.3
   ATP + CoA + H+ + fa4 -> PPi + AMP + fa4coa  (cytosol)
   Genes: peg.1828

431. Dipeptide transport via ABC system (cgly) (rxn05539), EC 3.6.3.23, 3.A.1.5.-
   H2O [cytosol] + ATP [cytosol] + Cys-Gly [extracellular] -> ADP [cytosol] + Phosphate [cytosol] + H+ [cytosol] + Cys-Gly [cytosol]
   Genes: (peg.1883 and peg.1884 and peg.1885 and peg.1887) or (peg.351 and peg.352 and peg.353 and peg.354 and peg.355 and peg.356) or (peg.554)

432. Maltose-ABC transport (rxn05170), EC 3.6.3.18, 3.6.3.19, 3.A.1.1.-
   H2O [cytosol] + ATP [cytosol] + Maltose [extracellular] -> ADP [cytosol] + Phosphate [cytosol] + H+ [cytosol] + Maltose [cytosol]
   Genes: (peg.1536 and peg.1537 and peg.1538) or (peg.1725 and peg.1726 and peg.1727) or (peg.430)

433. L-Proline-ABC transport (rxn05165), EC 3.6.3.22
   H2O [cytosol] + ATP [cytosol] + L-Proline [extracellular] -> ADP [cytosol] + Phosphate [cytosol] + H+ [cytosol] + L-Proline [cytosol]
   Genes: peg.867 and peg.868

434. Gly-Phe ABC transporters (rxn12850), EC 3.A.1.5.-
   H2O [cytosol] + ATP [cytosol] + Gly-Phe [extracellular] -> ADP [cytosol] + Phosphate [cytosol] + Gly-Phe [cytosol]
   Genes: (peg.1883 and peg.1884 and peg.1885 and peg.1887) or (peg.351 and peg.352 and peg.353 and peg.354 and peg.355 and peg.356) or (peg.554)

435. Ribonucleotide reductase: UTP (rxn05236), EC 1.17.4.2
   UTP + trdrd -> H2O + dUTP + trdox  (cytosol)
   Genes: peg.281

436. 2',3'-Cyclic AMP 3'-nucleotidohydrolase (rxn02521), EC 3.1.4.16
   H2O + 2',3'-Cyclic AMP -> 3'-AMP  (cytosol)
   Genes: peg.311

437. palmitoyl-lipoteichoic acid synthesis (n=24), linked, unsubstituted (rxn10289), EC 2.7.8.12
   24 CDPglycerol + Diglucosyl-1,2 dipalmitoylglycerol <-> 24 CMP + Palmitoyllipoteichoic acid (n=24), linked, unsubstituted  (cytosol)
   Genes: peg.941

438. palmitoyl-lipoteichoic acid synthesis (n=24), unlinked, D-alanine substituted (rxn10316)
   24 ATP + 24 D-Alanine + Palmitoyllipoteichoic acid (n=24), linked, unsubstituted -> 24 PPi + 24 AMP + Palmitoyllipoteichoic acid (n=24), linked, D-alanine substituted  (cytosol)
   Genes: peg.1293

439. palmitoyl-lipoteichoic acid synthesis (n=24), linked, glucose substituted (rxn10298), EC 2.4.1.52
   24 UDP-glucose + Palmitoyllipoteichoic acid (n=24), linked, unsubstituted <-> 24 UDP + Palmitoyllipoteichoic acid (n=24), linked, glucose substituted  (cytosol)
   Genes: peg.1495 and peg.1496

440. palmitoyl-lipoteichoic acid synthesis (n=24), linked, N-acetylglucosamine substituted (rxn10307), EC 2.7.8.-
   24 UDP-N-acetylglucosamine + Palmitoyllipoteichoic acid (n=24), linked, unsubstituted <-> 24 UDP + Palmitoyllipoteichoic acid (n=24), linked, N-acetyl-D-glucosamine  (cytosol)
   Genes: peg.1840

441. FACOAL150(ISO) (rxn05249), EC 6.2.1.3
   ATP + CoA + H+ + fa3 -> PPi + AMP + fa3coa  (cytosol)
   Genes: peg.1828

442. Crotono-betaine ABC transport (rxn05192)
   H2O [cytosol] + ATP [cytosol] + crotonobetaine [extracellular] -> ADP [cytosol] + Phosphate [cytosol] + H+ [cytosol] + crotonobetaine [cytosol]
   Genes: peg.1492 and peg.1493

443. Putrescine-ABC transport (rxn05163), EC 3.6.3.31
   H2O [cytosol] + ATP [cytosol] + Putrescine [extracellular] -> ADP [cytosol] + Phosphate [cytosol] + H+ [cytosol] + Putrescine [cytosol]
   Genes: peg.1197 and peg.1198 and peg.1199 and peg.1200

444. 4-oxalocrotonate tautomerase (rxn02788), EC 5.3.2.-
   2-Hydroxymuconate <-> 4-Oxalocrotonate  (cytosol)
   Genes: peg.589

445. hydrogen peroxide reductase (thioredoxin) (rxn09296), EC 1.11.1.-
   H2O2 + trdrd -> 2 H2O + trdox  (cytosol)
   Genes: peg.1686

446. (S)-Dihydroorotate:oxygen oxidoreductase (rxn01360), EC 1.3.3.1
   O2 + S-Dihydroorotate -> H2O2 + Orotate  (cytosol)
   Genes: peg.1594

447. trans,trans-Farnesyl-diphosphate:isopentenyl-diphosphate (rxn01486), EC 2.5.1.29
   Isopentenyldiphosphate + Farnesyldiphosphate -> PPi + Geranylgeranyl diphosphate  (cytosol)
   Genes: (peg.1376 and peg.1377) or (peg.189) or (peg.878)

448. GGTT (rxn05287), EC 2.5.1.81
   Isopentenyldiphosphate + Geranylgeranyl diphosphate -> PPi + pendp  (cytosol)
   Genes: (peg.1376 and peg.1377) or (peg.189) or (peg.878)

449. PPTT (rxn03892), EC 2.5.1.33
   Isopentenyldiphosphate + pendp -> PPi + all-trans-Hexaprenyl diphosphate  (cytosol)
   Genes: (peg.1376 and peg.1377) or (peg.189) or (peg.878)

450. trans-hexaprenyltranstransferase (rxn03891), EC 2.5.1.30
   Isopentenyldiphosphate + all-trans-Hexaprenyl diphosphate -> PPi + all-trans-Heptaprenyl diphosphate  (cytosol)
   Genes: (peg.1376 and peg.1377) or (peg.189) or (peg.878)

451. rxn12008, EC 2.5.1.-
   Isopentenyldiphosphate + all-trans-Heptaprenyl diphosphate -> PPi + Farnesylfarnesylgeraniol  (cytosol)
   Genes: peg.878

452. 1,4-dihydroxy-2-naphthoate octaprenyltransferase (rxn08333), EC 2.5.1.74
   H+ + 1-4-Dihydroxy-2-naphthoate + Farnesylfarnesylgeraniol -> CO2 + PPi + 2-Demethylmenaquinol 8  (cytosol)
   Genes: peg.190

453. Dipeptide transport via ABC system (ala-thr) (rxn05545), EC 3.A.1.5.-
   H2O [cytosol] + ATP [cytosol] + ala-L-Thr-L [extracellular] -> ADP [cytosol] + Phosphate [cytosol] + H+ [cytosol] + ala-L-Thr-L [cytosol]
   Genes: (peg.1883 and peg.1884 and peg.1885 and peg.1887) or (peg.351 and peg.352 and peg.353 and peg.354 and peg.355 and peg.356) or (peg.554)

454. adenylate kinase (Inorganic triphosphate) (rxn10052), EC 2.7.4.3
   AMP + H+ + Triphosphate <-> ADP + PPi  (cytosol)
   Genes: peg.2132

455. Potassium uptake (rxn05206), EC 1.A.1.-.-
   K+ [extracellular] <-> K+ [cytosol]
   Genes: peg.1324

456. D-Methionine-ABC transport (rxn05183), EC 7.4.2.j
   H2O [cytosol] + ATP [cytosol] + D-Methionine [extracellular] -> ADP [cytosol] + Phosphate [cytosol] + H+ [cytosol] + D-Methionine [cytosol]
   Genes: peg.326 and peg.327 and peg.328 and peg.329 and peg.331 and peg.330

457. Ribonucleotide reductase: CTP (rxn05235), EC 1.17.4.2
   CTP + trdrd -> H2O + dCTP + trdox  (cytosol)
   Genes: peg.281

458. 5'-nucleotidase (dUMP) (rxn01521), EC 3.1.3.5
   H2O + dUMP -> Phosphate + H+ + Deoxyuridine  (cytosol)
   Genes: peg.185

459. Dipeptide transport via ABC system (ala-glu) (rxn05541), EC 3.A.1.5.-
   H2O [cytosol] + ATP [cytosol] + ala-L-glu-L [extracellular] -> ADP [cytosol] + Phosphate [cytosol] + H+ [cytosol] + ala-L-glu-L [cytosol]
   Genes: (peg.1883 and peg.1884 and peg.1885 and peg.1887) or (peg.351 and peg.352 and peg.353 and peg.354 and peg.355 and peg.356) or (peg.554)

460. Dipeptide transport via ABC system (gly-gln) (rxn05547), EC 3.6.3.23, 3.A.1.5.-
   H2O [cytosol] + ATP [cytosol] + Gly-Gln [extracellular] -> ADP [cytosol] + Phosphate [cytosol] + H+ [cytosol] + Gly-Gln [cytosol]
   Genes: (peg.1883 and peg.1884 and peg.1885 and peg.1887) or (peg.351 and peg.352 and peg.353 and peg.354 and peg.355 and peg.356) or (peg.554)

461. Dipeptide transport via ABC system (gly-pro-L) (rxn05538), EC 3.A.1.5.-
   H2O [cytosol] + ATP [cytosol] + gly-pro-L [extracellular] -> ADP [cytosol] + Phosphate [cytosol] + H+ [cytosol] + gly-pro-L [cytosol]
   Genes: (peg.1883 and peg.1884 and peg.1885 and peg.1887) or (peg.351 and peg.352 and peg.353 and peg.354 and peg.355 and peg.356) or (peg.554)

462. aminopeptidase (rxn12638)
   H2O + gly-pro-L -> Glycine + H+ + L-Proline  (cytosol)
   Genes: (peg.627) or (peg.709)

463. L-Methionine ABC transport (rxn05219), EC 3.6.3.22
   H2O [cytosol] + ATP [cytosol] + L-Methionine [extracellular] -> ADP [cytosol] + Phosphate [cytosol] + L-Methionine [cytosol] + H+ [cytosol]
   Genes: peg.326 and peg.327 and peg.328 and peg.329 and peg.331 and peg.330

464. Branched chain amino acid:H+ symporter (Isoleucine) (rxn05244)
   H+ [extracellular] + L-Isoleucine [extracellular] <-> H+ [cytosol] + L-Isoleucine [cytosol]
   Genes: peg.2341 and peg.2342

465. anteisopentadecanoyl-lipoteichoic acid synthesis (n=24), linked, unsubstituted (rxn10296), EC 2.7.8.12
   24 CDPglycerol + Diglucosyl-1,2 dianteisopentadecanoylglycerol <-> 24 CMP + Anteisopentadecanoyllipoteichoic acid (n=24), linked, unsubstituted  (cytosol)
   Genes: peg.941

466. anteisopentadecanoyl-lipoteichoic acid synthesis (n=24), linked, N-acetylglucosamine substituted (rxn10314), EC 2.7.8.-
   24 UDP-N-acetylglucosamine + Anteisopentadecanoyllipoteichoic acid (n=24), linked, unsubstituted <-> 24 UDP + Anteisopentadecanoyllipoteichoic acid (n=24), linked, N-acetyl-D-glucosamine  (cytosol)
   Genes: peg.1840

467. anteisopentadecanoyl-lipoteichoic acid synthesis (n=24), unlinked, D-alanine substituted (rxn10323)
   24 ATP + H+ + 24 D-Alanine + Anteisopentadecanoyllipoteichoic acid (n=24), linked, unsubstituted -> 24 PPi + 24 AMP + Anteisopentadecanoyllipoteichoic acid (n=24), linked, D-alanine substituted  (cytosol)
   Genes: peg.1293

468. anteisopentadecanoyl-lipoteichoic acid synthesis (n=24), linked, glucose substituted (rxn10305), EC 2.4.1.52
   24 UDP-glucose + Anteisopentadecanoyllipoteichoic acid (n=24), linked, unsubstituted <-> 24 UDP + Anteisopentadecanoyllipoteichoic acid (n=24), linked, glucose substituted  (cytosol)
   Genes: peg.1495 and peg.1496

469. Nicotinate D-ribonucleotide phosphohydrolase (rxn02400), EC 3.1.3.5
   H2O + Nicotinate ribonucleotide -> Phosphate + H+ + Nicotinate D-ribonucleoside  (cytosol)
   Genes: peg.185

470. hydrogenase (ubiquinone-8: 2 protons) (rxn10118), EC 1.18.99.1
   2 H+ [cytosol] + H2 [cytosol] + Ubiquinone-8 [cytosol] -> 2 H+ [extracellular] + Ubiquinol-8 [cytosol]
   Genes: peg.722

471. cadminum transport out via antiport (rxn05517)
   H+ [extracellular] + K+ [extracellular] + Cd2+ [cytosol] <-> H+ [cytosol] + K+ [cytosol] + Cd2+ [extracellular]
   Genes: peg.1649

472. Dipeptide transport via ABC system (gly-asn) (rxn05546), EC 3.A.1.5.-
   H2O [cytosol] + ATP [cytosol] + gly-asn-L [extracellular] -> ADP [cytosol] + Phosphate [cytosol] + H+ [cytosol] + gly-asn-L [cytosol]
   Genes: (peg.1883 and peg.1884 and peg.1885 and peg.1887) or (peg.351 and peg.352 and peg.353 and peg.354 and peg.355 and peg.356) or (peg.554)

473. Pyrophosphate phosphohydrolase (rxn00001), EC 3.6.1.1
   H2O + PPi -> 2 Phosphate + 2 H+  (cytosol)
   Genes: peg.1858

474. FACOAL170(anteiso) (rxn05251), EC 6.2.1.3
   ATP + CoA + H+ + fa12 -> PPi + AMP + fa12coa  (cytosol)
   Genes: peg.1828

475. D-xylose transport in via proton symport (rxn05671)
   H+ [extracellular] + Xylose [extracellular] <-> H+ [cytosol] + Xylose [cytosol]
   Genes: (peg.1544) or (peg.1547)

476. cadmium transport out via ABC system (rxn05516), EC 3.6.3.3, 3.6.3.46, 3.A.3.-.-
   H2O [cytosol] + ATP [cytosol] + Cd2+ [cytosol] -> ADP [cytosol] + Phosphate [cytosol] + H+ [cytosol] + Cd2+ [extracellular]
   Genes: peg.872

477. Maltotriose transport via ABC system (rxn05608), EC 3.6.3.18
   H2O [cytosol] + ATP [cytosol] + Amylotriose [extracellular] -> ADP [cytosol] + Phosphate [cytosol] + H+ [cytosol] + Amylotriose [cytosol]
   Genes: peg.1725 and peg.1726 and peg.1727

478. O-Succinylbenzoyl-CoA 1,4-dihydroxy-2-naphthoate-lyase (rxn02898), EC 4.1.3.36
   Succinylbenzoyl-CoA -> CoA + 1-4-Dihydroxy-2-naphthoate  (cytosol)
   Genes: peg.748

479. myristoyl-lipoteichoic acid synthesis (n=24), linked, unsubstituted (rxn10290), EC 2.7.8.12
   24 CDPglycerol + Diglucosyl-1,2 dimyristoylglycerol <-> 24 CMP + Myristoyllipoteichoic acid (n=24), linked, unsubstituted  (cytosol)
   Genes: peg.941

480. myristoyl-lipoteichoic acid synthesis (n=24), linked, glucose substituted (rxn10299), EC 2.4.1.52
   24 UDP-glucose + Myristoyllipoteichoic acid (n=24), linked, unsubstituted <-> 24 UDP + Myristoyllipoteichoic acid (n=24), linked, glucose substituted  (cytosol)
   Genes: peg.1495 and peg.1496

481. myristoyl-lipoteichoic acid synthesis (n=24), unlinked, D-alanine substituted (rxn10317)
   24 ATP + 24 D-Alanine + Myristoyllipoteichoic acid (n=24), linked, unsubstituted -> 24 PPi + 24 AMP + 2 H+ + Myristoyllipoteichoic acid (n=24), linked, D-alanine substituted  (cytosol)
   Genes: peg.1293

482. myristoyl-lipoteichoic acid synthesis (n=24), linked, N-acetylglucosamine substituted (rxn10308), EC 2.7.8.-
   24 UDP-N-acetylglucosamine + Myristoyllipoteichoic acid (n=24), linked, unsubstituted <-> 24 UDP + Myristoyllipoteichoic acid (n=24), linked, N-acetyl-D-glucosamine  (cytosol)
   Genes: peg.1840

483. Phosphoenolpyruvate:UDP-N-acetyl-D-glucosamine (rxn00461), EC 2.5.1.7
   UDP-N-acetylglucosamine + Phosphoenolpyruvate <-> Phosphate + H+ + UDP-N-acetylglucosamine enolpyruvate  (cytosol)
   Genes: (peg.320) or (peg.564)

484. UDP-N-acetylmuramate:NADP+ oxidoreductase (rxn02285), EC 1.1.1.158, 1.3.1.98
   NADPH + H+ + UDP-N-acetylglucosamine enolpyruvate -> NADP + UDP-MurNAc  (cytosol)
   Genes: peg.1196

485. Acetoin dehydrogenase (rxn09953), EC 2.3.1.190
   NAD + CoA + ACTN <-> NADH + Acetyl-CoA + H+ + Acetaldehyde  (cytosol)
   Genes: peg.64 and peg.65 and peg.66 and peg.67

486. acetyl-CoA:enzyme N6-(dihydrolipoyl)lysine S-acetyltransferase (rxn01871), EC 2.3.1.12
   Acetyl-CoA + Dihydrolipoamide <-> CoA + S-Acetyldihydrolipoamide  (cytosol)
   Genes: peg.65

487. D-gluconate transport via proton symport (rxn05571)
   H+ [extracellular] + GLCN [extracellular] <-> H+ [cytosol] + GLCN [cytosol]
   Genes: peg.2381 and peg.2382

488. Dipeptide transport via ABC system (ala-gln) (rxn05540), EC 3.6.3.23, 3.A.1.5.-
   H2O [cytosol] + ATP [cytosol] + Ala-Gln [extracellular] -> ADP [cytosol] + Phosphate [cytosol] + H+ [cytosol] + Ala-Gln [cytosol]
   Genes: (peg.1883 and peg.1884 and peg.1885 and peg.1887) or (peg.351 and peg.352 and peg.353 and peg.354 and peg.355 and peg.356) or (peg.554)

489. D-AlanineD-Alanine ligase (ADP-forming) (rxn00851), EC 6.3.2.4
   ATP + 2 D-Alanine -> ADP + Phosphate + H+ + Ala-Ala  (cytosol)
   Genes: peg.349

490. UDP-N-acetylmuramoyl-L-alanyl-D-glutamyl-meso-2,6- (rxn03164), EC 6.3.2.15
   ATP + Ala-Ala + UDP-N-acetylmuramoyl-L-alanyl-D-gamma-glutamyl-meso-2-6-diaminopimelate -> ADP + Phosphate + H+ + UDP-N-acetylmuramoyl-L-alanyl-D-glutamyl-6-carboxy-L-lysyl-D-alanyl- D-alanine  (cytosol)
   Genes: peg.350

491. dihydoorotic acid dehydrogenase (quinone8) (rxn08335), EC 1.3.3.1, 1.3.5.2
   S-Dihydroorotate + Ubiquinone-8 -> Orotate + Ubiquinol-8  (cytosol)
   Genes: peg.1594

492. riboflavin transport in/out via proton symport (rxn05645)
   H+ [extracellular] + Riboflavin [extracellular] <-> H+ [cytosol] + Riboflavin [cytosol]
   Genes: peg.1309

493. nitrite transport in via proton symport (rxn05625)
   H+ [extracellular] + Nitrite [extracellular] <-> H+ [cytosol] + Nitrite [cytosol]
   Genes: peg.991

494. L-valine transport in via proton symport (rxn05669)
   H+ [extracellular] + L-Valine [extracellular] <-> H+ [cytosol] + L-Valine [cytosol]
   Genes: peg.2341 and peg.2342

495. ATP phosphohydrolase (protein-secreting) (rxn00062), EC 3.6.1.3
   H2O + ATP -> ADP + Phosphate + H+  (cytosol)
   Genes: none (spontaneous)

496. 2-Oxo-4-methyl-3-carboxypentanoate decarboxylation (rxn01208)
   H+ + 2-isopropyl-3-oxosuccinate -> CO2 + 4MOP  (cytosol)
   Genes: none (spontaneous)

497. rxn07432, EC 1.2.4.4
   TPP + H+ + 4MOP -> CO2 + 3-Methyl-1-hydroxybutyl-TPP  (cytosol)
   Genes: GAPFILLING

498. rxn07433, EC 1.2.4.4
   Lipoamide + 3-Methyl-1-hydroxybutyl-TPP <-> TPP + S-(3-Methylbutanoyl)-dihydrolipoamide-E  (cytosol)
   Genes: GAPFILLING

499. rxn07434, EC 1.2.4.4
   TPP + H+ + 3MOP -> CO2 + 2-Methyl-1-hydroxybutyl-TPP  (cytosol)
   Genes: GAPFILLING

500. rxn07435, EC 1.2.4.4
   Lipoamide + 2-Methyl-1-hydroxybutyl-TPP <-> TPP + S-(2-Methylbutanoyl)-dihydrolipoamide-E  (cytosol)
   Genes: GAPFILLING

501. (S)-2-methylbutanoyl-CoA:enzyme N6-(dihydrolipoyl)lysine (rxn06335), EC 2.3.1.168
   Dihydrolipoamide + 2-Methylbutyryl-CoA <-> CoA + S-(2-Methylbutanoyl)-dihydrolipoamide-E  (cytosol)
   Genes: GAPFILLING

502. 3-methylbutanoyl-CoA:enzyme N6-(dihydrolipoyl)lysine (rxn06586), EC 2.3.1.168
   Dihydrolipoamide + Isovaleryl-CoA <-> CoA + S-(3-Methylbutanoyl)-dihydrolipoamide-E  (cytosol)
   Genes: GAPFILLING

503. rxn04132
   H2O + 5-Hydroxyisourate -> CO2 + (R)-Allantoin  (cytosol)
   Genes: none (spontaneous)

504. rxn04133
   H2O + 5-Hydroxyisourate -> CO2 + Allantoin  (cytosol)
   Genes: none (spontaneous)

505. H2Ot5 (rxn05319)
   H2O [cytosol] -> H2O [extracellular]
   Genes: none (spontaneous)

506. CO2 transport via diffusion (rxn05467)
   CO2 [extracellular] <-> CO2 [cytosol]
   Genes: none (spontaneous)

507. O2 transport via diffusion (rxn05468)
   O2 [extracellular] <-> O2 [cytosol]
   Genes: none (spontaneous)

508. L-glutamate 5-semialdehyde dehydratase (spontaneous) (rxn02374)
   L-Glutamate5-semialdehyde -> H2O + H+ + 1-Pyrroline-5-carboxylate  (cytosol)
   Genes: none (spontaneous)

509. rxn05116
   H+ + 2-Amino-3-oxo-4-phosphonooxybutyrate -> CO2 + 3-Amino-2-oxopropyl phosphate  (cytosol)
   Genes: none (spontaneous)

510. rxn03012, EC 3.5.99.-
   L-2-Amino-6-oxopimelate -> H2O + H+ + tetrahydrodipicolinate  (cytosol)
   Genes: none (spontaneous)

511. carbamate hydro-lyase (rxn05064), EC 4.2.1.104
   2 H+ + Carbamate <-> CO2 + NH3  (cytosol)
   Genes: none (spontaneous)

512. L-2-amino-3-oxobutanoate decarboxylation (spontaneous) (rxn02666)
   H+ + L-2-Amino-acetoacetate -> CO2 + Aminoacetone  (cytosol)
   Genes: none (spontaneous)

513. rxn04457
   H+ + 5-Hydroxy-2-oxo-4-ureido-2,5-dihydro-1H-imidazole-5-carboxylate -> CO2 + (R)-Allantoin  (cytosol)
   Genes: none (spontaneous)

514. rxn04456, EC 4.1.1.-
   H+ + 5-Hydroxy-2-oxo-4-ureido-2,5-dihydro-1H-imidazole-5-carboxylate -> CO2 + Allantoin  (cytosol)
   Genes: none (spontaneous)

515. 2-Aminoadipate 6-semialdehyde (rxn01664), EC 1.4.1.18
   2-Aminoadipate 6-semialdehyde -> H2O + H+ + delta1-Piperideine-6-L-carboxylate  (cytosol)
   Genes: none (spontaneous)

516. 6-Amino-2-oxohexanoate cyclation (rxn02916)
   2-Oxo-6-aminocaproate -> H2O + H+ + delta1-Piperideine-2-carboxylate  (cytosol)
   Genes: none (spontaneous)

517. Urea transport via facilitate diffusion (rxn05667)
   Urea [extracellular] <-> Urea [cytosol]
   Genes: none (spontaneous)

518. magnesium transport via ABC system (rxn10571), EC 3.6.3.2, 7.2.2.m
   H2O [cytosol] + ATP [cytosol] + Mg_Mg [extracellular] -> ADP [cytosol] + Phosphate [cytosol] + H+ [cytosol] + Mg_Mg [cytosol]
   Genes: UNIVERSAL

519. Fe3+-ABC transport (rxn05195), EC 3.6.3.30, 7.2.2.e
   H2O [cytosol] + ATP [cytosol] + fe3 [extracellular] -> ADP [cytosol] + Phosphate [cytosol] + H+ [cytosol] + fe3 [cytosol]
   Genes: UNIVERSAL

520. stearoyl-UDP-glucosyltransferase (monoglucosyl) (rxn10282)
   UDP-glucose + 1,2-Diacyl-sn-glycerol dioctadecanoyl <-> UDP + Monoglucosyl-1,2 distearoylglycerol  (cytosol)
   Genes: INITIALGAPFILLING

521. stearoyl-UDP-glucosyltransferase (diglucosyl) (rxn10273)
   UDP-glucose + Monoglucosyl-1,2 distearoylglycerol <-> UDP + Diglucosyl-1,2 distearoylglycerol  (cytosol)
   Genes: INITIALGAPFILLING

522. stearoyl-lipoteichoic acid synthesis (n=24), linked, unsubstituted (rxn10291), EC 2.7.8.12
   24 CDPglycerol + Diglucosyl-1,2 distearoylglycerol <-> 24 CMP + Stearoyllipoteichoic acid (n=24), linked, unsubstituted  (cytosol)
   Genes: peg.941

523. stearoyl-lipoteichoic acid synthesis (n=24), unlinked, D-alanine substituted (rxn10318)
   24 ATP + 24 D-Alanine + Stearoyllipoteichoic acid (n=24), linked, unsubstituted -> 24 PPi + 24 AMP + Stearoyllipoteichoic acid (n=24), linked, D-alanine substituted  (cytosol)
   Genes: peg.1293

524. stearoyl-lipoteichoic acid synthesis (n=24), linked, glucose substituted (rxn10300), EC 2.4.1.52
   24 UDP-glucose + Stearoyllipoteichoic acid (n=24), linked, unsubstituted <-> 24 UDP + Stearoyllipoteichoic acid (n=24), linked, glucose substituted  (cytosol)
   Genes: peg.1495 and peg.1496

525. stearoyl-lipoteichoic acid synthesis (n=24), linked, N-acetylglucosamine substituted (rxn10309), EC 2.7.8.-
   24 UDP-N-acetylglucosamine + Stearoyllipoteichoic acid (n=24), linked, unsubstituted <-> 24 UDP + Stearoyllipoteichoic acid (n=24), linked, N-acetyl-D-glucosamine  (cytosol)
   Genes: peg.1840

526. isoheptadecanoyl-UDP-glucosyltransferase (monoglucosyl) (rxn10283)
   UDP-glucose + 1,2-Diisoheptadecanoyl-sn-glycerol <-> UDP + Monoglucosyl-1,2 diisoheptadecanoylglycerol  (cytosol)
   Genes: INITIALGAPFILLING

527. isoheptadecanoyl-UDP-glucosyltransferase (diglucosyl) (rxn10274)
   UDP-glucose + Monoglucosyl-1,2 diisoheptadecanoylglycerol <-> UDP + Diglucosyl-1,2 diisoheptadecanoylglycerol  (cytosol)
   Genes: INITIALGAPFILLING

528. isoheptadecanoyl-lipoteichoic acid synthesis (n=24), linked, unsubstituted (rxn10292), EC 2.7.8.12
   24 CDPglycerol + Diglucosyl-1,2 diisoheptadecanoylglycerol <-> 24 CMP + Isoheptadecanoyllipoteichoic acid (n=24), linked, unsubstituted  (cytosol)
   Genes: peg.941

529. isoheptadecanoyl-lipoteichoic acid synthesis (n=24), linked, N-acetylglucosamine substituted (rxn10310), EC 2.7.8.-
   24 UDP-N-acetylglucosamine + Isoheptadecanoyllipoteichoic acid (n=24), linked, unsubstituted <-> 24 UDP + Isoheptadecanoyllipoteichoic acid (n=24), linked, N-acetyl-D-glucosamine  (cytosol)
   Genes: peg.1840

530. isoheptadecanoyl-lipoteichoic acid synthesis (n=24), unlinked, D-alanine substituted (rxn10319)
   24 ATP + 24 D-Alanine + Isoheptadecanoyllipoteichoic acid (n=24), linked, unsubstituted -> 24 PPi + 24 AMP + Isoheptadecanoyllipoteichoic acid (n=24), linked, D-alanine substituted  (cytosol)
   Genes: peg.1293

531. isoheptadecanoyl-lipoteichoic acid synthesis (n=24), linked, glucose substituted (rxn10301), EC 2.4.1.52
   24 UDP-glucose + Isoheptadecanoyllipoteichoic acid (n=24), linked, unsubstituted <-> 24 UDP + Isoheptadecanoyllipoteichoic acid (n=24), linked, glucose substituted  (cytosol)
   Genes: peg.1495 and peg.1496

532. anteisoheptadecanoyl-UDP-glucosyltransferase (monoglucosyl) (rxn10284)
   UDP-glucose + 1,2-Dianteisoheptadecanoyl-sn-glycerol <-> UDP + Monoglucosyl-1,2 dianteisoheptadecanoylglycerol  (cytosol)
   Genes: INITIALGAPFILLING

533. anteisoheptadecanoyl-UDP-glucosyltransferase (diglucosyl) (rxn10275)
   UDP-glucose + Monoglucosyl-1,2 dianteisoheptadecanoylglycerol <-> UDP + Diglucosyl-1,2 dianteisoheptadecanoylglycerol  (cytosol)
   Genes: INITIALGAPFILLING

534. anteisoheptadecanoyl-lipoteichoic acid synthesis (n=24), linked, unsubstituted (rxn10293), EC 2.7.8.12
   24 CDPglycerol + Diglucosyl-1,2 dianteisoheptadecanoylglycerol <-> 24 CMP + Anteisoheptadecanoyllipoteichoic acid (n=24), linked, unsubstituted  (cytosol)
   Genes: peg.941

535. anteisoheptadecanoyl-lipoteichoic acid synthesis (n=24), unlinked, D-alanine substituted (rxn10320)
   24 ATP + 24 D-Alanine + Anteisoheptadecanoyllipoteichoic acid (n=24), linked, unsubstituted -> 24 PPi + 24 AMP + Anteisoheptadecanoyllipoteichoic acid (n=24), linked, D-alanine substituted  (cytosol)
   Genes: peg.1293

536. anteisoheptadecanoyl-lipoteichoic acid synthesis (n=24), linked, glucose substituted (rxn10302), EC 2.4.1.52
   24 UDP-glucose + Anteisoheptadecanoyllipoteichoic acid (n=24), linked, unsubstituted <-> 24 UDP + Anteisoheptadecanoyllipoteichoic acid (n=24), linked, glucose substituted  (cytosol)
   Genes: peg.1495 and peg.1496

537. anteisoheptadecanoyl-lipoteichoic acid synthesis (n=24), linked, N-acetylglucosamine substituted (rxn10311), EC 2.7.8.-
   24 UDP-N-acetylglucosamine + Anteisoheptadecanoyllipoteichoic acid (n=24), linked, unsubstituted <-> 24 UDP + Anteisoheptadecanoyllipoteichoic acid (n=24), linked, N-acetyl-D-glucosamine  (cytosol)
   Genes: peg.1840

538. 5,10-Methylenetetrahydrofolate:3-methyl-2-oxobutanoate (rxn00912), EC 2.1.2.11
   H2O + 3-Methyl-2-oxobutanoate + 5-10-Methylenetetrahydrofolate <-> Tetrahydrofolate + 2-Dehydropantoate  (cytosol)
   Genes: GAPFILLING

539. glycolaldehyde:NAD+ oxidoreductase (rxn00979), EC 1.2.1.21
   H2O + NAD + Glycolaldehyde <-> NADH + 2 H+ + Glycolate  (cytosol)
   Genes: GAPFILLING

540. LL-2,6-Diaminoheptanedioate 2-epimerase (rxn01974), EC 5.1.1.7
   LL-2,6-Diaminopimelate <-> meso-2,6-Diaminopimelate  (cytosol)
   Genes: GAPFILLING

541. Thiamin-ABC transport (rxn05177), EC 7.6.2.p
   H2O [cytosol] + ATP [cytosol] + Thiamin [extracellular] -> ADP [cytosol] + Phosphate [cytosol] + H+ [cytosol] + Thiamin [cytosol]
   Genes: GAPFILLING

542. calcium transport via ABC system (rxn10447), EC 3.6.3.-
   H2O [cytosol] + ATP [cytosol] + Ca2+ [extracellular] -> ADP [cytosol] + Phosphate [cytosol] + Ca2+ [cytosol] + H+ [cytosol]
   Genes: GAPFILLING

543. Coproporphyrinogen:oxygen oxidoreductase(decarboxylating) (rxn02303), EC 1.3.3.3
   O2 + 2 H+ + CoproporphyrinogenIII <-> 2 H2O + 2 CO2 + ProtoporphyrinogenIX  (cytosol)
   Genes: peg.1171

544. malate-H+/Na+-lactate antiporter (rxn05604)
   2 H+ [extracellular] + L-Malate [extracellular] + L-Lactate [cytosol] + Na+_Na [cytosol] <-> 2 H+ [cytosol] + L-Malate [cytosol] + L-Lactate [extracellular] + Na+_Na [extracellular]
   Genes: peg.923

545. Na+/malate symporter (rxn05207)
   L-Malate [extracellular] + Na+_Na [extracellular] <-> L-Malate [cytosol] + Na+_Na [cytosol]
   Genes: peg.923

546. (S)-Malate:NADP+ oxidoreductase(oxaloacetate-decarboxylating) (rxn00159), EC 1.1.1.39
   NAD + L-Malate -> NADH + CO2 + Pyruvate  (cytosol)
   Genes: peg.922

547. Na+ lactate / malate H+ antiporter (rxn05208)
   H+ [cytosol] + L-Malate [cytosol] + D-Lactate [extracellular] + Na+_Na [extracellular] <-> H+ [extracellular] + L-Malate [extracellular] + D-Lactate [cytosol] + Na+_Na [cytosol]
   Genes: peg.923

548. Proton sodium antiport (rxn05209)
   H+ [cytosol] + Na+_Na [extracellular] <-> H+ [extracellular] + Na+_Na [cytosol]
   Genes: (peg.1962) or (peg.391)

549. ZN2t4 (rxn05315)
   Zn2+ [cytosol] + H+ [extracellular] + K+ [extracellular] <-> Zn2+ [extracellular] + H+ [cytosol] + K+ [cytosol]
   Genes: peg.1649

550. Zinc-ABC transport (rxn05150), EC 3.A.1.15.-, 7.2.2.s
   H2O [cytosol] + ATP [cytosol] + Zn2+ [extracellular] -> ADP [cytosol] + Phosphate [cytosol] + Zn2+ [cytosol] + H+ [cytosol]
   Genes: peg.2168 and peg.2169 and peg.2170

551. Copper transport via ABC system (rxn10481)
   H2O [cytosol] + ATP [cytosol] + Cu2+ [extracellular] -> ADP [cytosol] + Phosphate [cytosol] + Cu2+ [cytosol] + H+ [cytosol]
   Genes: (peg.854) or (peg.872)

552. Copper export via ATPase (rxn05528), EC 3.6.3.-, 3.6.3.4, 3.A.3.-.-
   H2O [cytosol] + ATP [cytosol] + Cu2+ [cytosol] -> ADP [cytosol] + Phosphate [cytosol] + Cu2+ [extracellular] + H+ [cytosol]
   Genes: (peg.854) or (peg.872)

553. D-Ribose ABC transport (rxn05160), EC 3.6.3.17
   H2O [cytosol] + ATP [cytosol] + D-Ribose [extracellular] -> ADP [cytosol] + Phosphate [cytosol] + H+ [cytosol] + D-Ribose [cytosol]
   Genes: peg.1677 and peg.1678 and peg.1679 and peg.1680

554. D-ribose transport out via ABC system (rxn05644), EC 3.A.1.2.-
   H2O [cytosol] + ATP [cytosol] + D-Ribose [cytosol] -> ADP [cytosol] + Phosphate [cytosol] + H+ [cytosol] + D-Ribose [extracellular]
   Genes: peg.1677 and peg.1678 and peg.1679 and peg.1680